One subsystem of Generic genome-scale metabolic model of Homo sapiens (QuantitativeBiology/ai-hackathon-humangem), a genome-scale metabolic model of Homo sapiens: 16 reactions and 10 genes.

1. xylitol:NADP+ oxidoreductase, EC 1.1.1.21
   D-xylose + H+ + NADPH <-> NADP+ + xylitol  (cytosol)
   Genes: AKR1B1
   Rhea 27448, 27445; KEGG R01431; MetaNetX MNXR146763

2. xylitol:NAD oxidoreductase, EC 1.1.1.15
   NAD+ + xylitol -> H+ + L-xylulose + NADH  (cytosol)
   Evidence: PMID 13373783
   Rhea 68100; KEGG R05831; MetaNetX MNXR198170

3. Xylitol:NADP+ 4-oxidoreductase (L-xylulose-forming), EC 1.1.1.10
   H+ + L-xylulose + NADPH -> NADP+ + xylitol  (cytosol)
   Genes: DCXR
   Evidence: PMID 28341, 4397414, 6821187
   Rhea 17027, 17025; KEGG R01904; MetaNetX MNXR198168

4. xylitol:NAD+ 2-oxidoreductase (D-xylulose-forming), EC 1.1.1.9
   NAD+ + xylitol -> D-xylulose + H+ + NADH  (cytosol)
   Genes: SORD
   Rhea 20434, 20433; KEGG R01896; MetaNetX MNXR197796

5. ATP:D-xylulose 5-phosphotransferase, EC 2.7.1.17
   ADP + D-xylulose-5-phosphate + H+ <-> ATP + D-xylulose  (cytosol)
   Genes: XYLB
   Rhea 10964; KEGG R01639; MetaNetX MNXR197794

6. L-arabinitol:NAD+ 4-oxidoreductase (L-xylulose-forming)
   H+ + L-xylulose + NADH <-> L-arabitol + NAD+  (cytosol)
   Rhea 16381; KEGG R01903; MetaNetX MNXR198146

7. 3-Dehydro-L-gulonate carboxy-lyase
   3-dehydro-L-gulonate + H+ <-> CO2 + L-xylulose  (cytosol)
   Rhea 11087, 11084; KEGG R01905; MetaNetX MNXR198152

8. D-xylose:NADP+ 1-oxidoreductase, EC 1.1.1.179
   D-xylose + NADP+ -> D-xylonolactone + H+ + NADPH  (cytosol)
   Genes: DHDH
   Rhea 22000; KEGG R01430; MetaNetX MNXR132631

9. L-Arabitol:NADP+ 1-oxidoreductase, EC 1.1.1.21, 1.1.1.2
   H+ + L-arabinose + NADPH -> L-arabitol + NADP+  (cytosol)
   Genes: AKR7A2 or AKR1B1 or AKR1A1
   Rhea 25229; KEGG R01759; MetaNetX MNXR195657

10. L-gulonate:NADP+ 6-oxidoreductase, EC 1.1.1.19, 1.1.1.2
   glucuronate + H+ + NADPH <-> L-gulonate + NADP+  (endoplasmic reticulum)
   Genes: AKR1A1
   Rhea 14909; KEGG R01481; MetaNetX MNXR132636

11. L-Gulonate:NAD+ 3-oxidoreductase, EC 1.1.1.45
   3-dehydro-L-gulonate + H+ + NADH <-> L-gulonate + NAD+  (cytosol)
   Genes: CRYL1
   Rhea 12892, 12889; KEGG R02640; MetaNetX MNXR100471

12. L-gulonate:NADP+ 6-oxidoreductase, EC 1.1.1.2
   glucuronate + H+ + NADPH <-> L-gulonate + NADP+  (cytosol)
   Genes: AKR1A1
   Evidence: PMID 1748675
   Rhea 14909; KEGG R01481; MetaNetX MNXR132636

13. ATP:D-ribulose 5-phosphotransferase, EC 2.7.1.15
   ATP + D-ribulose -> ADP + H+ + ribulose-5-phosphate  (cytosol)
   Genes: RBKS
   Rhea 17601; KEGG R01526; MetaNetX MNXR197755

14. ALG5 dolichyl-phosphate beta-glucosyltransferase (UDP-glucuronate), EC 2.4.1.117
   H2O + UDP-glucuronate -> D-glucuronate 1-phosphate + 2 H+ + UMP  (cytosol)
   Genes: ALG5
   MetaNetX MNXR146680

15. D-glucuronate 1-phosphate hydrolysis
   D-glucuronate 1-phosphate + H2O -> glucuronate + Pi  (cytosol)
   MetaNetX MNXR145150

16. UDP-glucuronate glucuronohydrolase, EC 4.1.1.35
   H2O + UDP-glucuronate -> glucuronate + H+ + UDP  (cytosol)
   Rhea 26073; KEGG R08615; MetaNetX MNXR188956

Subsystem: Pentose and glucuronate interconversions